Heme synthesis in Cutibacterium acnes HL072PA2
Subsystem of AGORA2 Cutibacterium acnes HL072PA2, a genome-scale metabolic model of Cutibacterium acnes HL072PA2, version 2.01. It holds 10 reactions and 11 genes.

1. glutamate-1-semialdehyde aminotransferase, EC 5.4.3.8
   L-Glutamate 1-semialdehyde ⇌ 5-Amino-4-oxopentanoate  (cytosol)
   Genes: HMPREF9573_RS09980

2. Porphobilinogen Synthase, EC 4.2.1.24
   2 5-Amino-4-oxopentanoate → 2 H2O + H+ + Porphobilinogen  (cytosol)
   Genes: HMPREF9573_RS09985

3. Hydroxymethylbilane Synthase, EC 2.5.1.61, 4.3.1.8
   H2O + 4 Porphobilinogen → Hydroxymethylbilane + 4 Ammonium  (cytosol)
   Genes: HMPREF9573_RS09995

4. Uroporphyrinogen-Iii Synthase, EC 4.2.1.75
   Hydroxymethylbilane → H2O + Uroporphyrinogen III  (cytosol)
   Genes: HMPREF9573_RS10070 or HMPREF9573_RS09990

5. Uroporphyrinogen Decarboxylase (Uroporphyrinogen Iii), EC 4.1.1.37
   4 H+ + Uroporphyrinogen III → 4 CO2 + Coproporphyrinogen III  (cytosol)
   Genes: HMPREF9573_RS10005

6. Coproporphyrinogen Oxidase (O2 Required), EC 1.3.3.3
   Coproporphyrinogen III + 2 H+ + O2 → 2 CO2 + 2 H2O + Protoporphyrinogen IX  (cytosol)
   Genes: HMPREF9573_RS01325

7. protoporphyrin hydrolase, EC 1.3.3.4
   3 O2 + 2 Protoporphyrinogen IX → 6 H2O + 2 Protoporphyrin  (cytosol)
   Genes: HMPREF9573_RS06885 or HMPREF9573_RS10000

8. Ferrochelatase, Cytosol
   Fe2+ + Protoporphyrin → 2 H+ + Protoheme  (cytosol)
   Genes: HMPREF9573_RS10015

9. Heme O synthase, EC 2.5.1.-
   Farnesyl diphosphate + H2O + Protoheme → Heme O + Diphosphate  (cytosol)
   Genes: HMPREF9573_RS03970

10. uroporphyrinogen decarboxylase (uroporphyrinogen I), EC 4.1.1.37
   UroporphyrinogenI + 4 H+ → 4 CO2 + Coproporphyrinogen I  (cytosol)
   Genes: HMPREF9573_RS10005

Genes: HMPREF9573_RS01325, HMPREF9573_RS10015, HMPREF9573_RS09980, HMPREF9573_RS03970, HMPREF9573_RS09995, HMPREF9573_RS09985, HMPREF9573_RS06885, HMPREF9573_RS10000, HMPREF9573_RS10070, HMPREF9573_RS09990, HMPREF9573_RS10005